A KEGG organism pathway
Organism: Brevundimonas vitis (Prokaryotes > Bacteria > Alphaproteobacteria > Brevundimonas) (part 5 of 7)
Genes are placed on KEGG's reference pathway by orthology. The organism may not use every step.

[Reaction sequence 75 (genes listed for only part of it)]
(2) N-Acetylmuramic acid 6-phosphate <=> N-Acetylmuramate. Reaction R11785. No gene is listed for this step.
(3) N-Acetylmuramate <=> N-Acetylmuramic acid alpha-1-phosphate. N-Acetylmuramate + ATP <=> N-Acetylmuramic acid alpha-1-phosphate + ADP (R11024, EC 2.7.1.221). Catalysed by N-acetylmuramate 1-kinase: JIP62_07995.
(4) N-Acetylmuramic acid alpha-1-phosphate <=> UDP-N-acetylmuramate. N-Acetylmuramic acid alpha-1-phosphate + UTP <=> UDP-N-acetylmuramate + Diphosphate (R11025, EC 2.7.7.99). Catalysed by N-acetyl-alpha-D-muramate 1-phosphate uridylyltransferase: JIP62_08000.

[Further reactions]
  (25R)-3alpha,7alpha,12alpha-Trihydroxy-5beta-cholestan-26-oyl-CoA <=> (25S)-3alpha,7alpha,12alpha-Trihydroxy-5beta-cholestan-26-oyl-CoA (R08734, EC 5.1.99.4). Catalysed by alpha-methylacyl-CoA racemase: JIP62_11095.
  (25R)-3alpha,7alpha-Dihydroxy-5beta-cholestanoyl-CoA <=> (25S)-3alpha,7alpha-Dihydroxy-5beta-cholestanoyl-CoA (R08739, EC 5.1.99.4). Catalysed by alpha-methylacyl-CoA racemase: JIP62_11095.
  3-Hydroxypropionyl-CoA <=> Propenoyl-CoA. 3-Hydroxypropionyl-CoA <=> Propenoyl-CoA + H2O (R03045, EC 4.2.1.17). Catalysed by 3-hydroxyacyl-CoA dehydrogenase / enoyl-CoA hydratase / 3-hydroxybutyryl-CoA epimerase: JIP62_06825.
  3-Oxo-OPC8-CoA <=> OPC6-CoA. OPC6-CoA + Acetyl-CoA <=> CoA + 3-Oxo-OPC8-CoA (R07891, EC 2.3.1.16). Catalysed by acetyl-CoA acyltransferase: JIP62_11280, JIP62_12085, JIP62_11210.
  3-Oxo-OPC6-CoA <=> OPC4-CoA. OPC4-CoA + Acetyl-CoA <=> CoA + 3-Oxo-OPC6-CoA (R07895, EC 2.3.1.16). Catalysed by acetyl-CoA acyltransferase: JIP62_11280, JIP62_12085, JIP62_11210.
  3-Oxo-OPC4-CoA <=> (+)-7-Isojasmonic acid CoA. (+)-7-Isojasmonic acid CoA + Acetyl-CoA <=> CoA + 3-Oxo-OPC4-CoA (R07899, EC 2.3.1.16). Catalysed by acetyl-CoA acyltransferase: JIP62_11280, JIP62_12085, JIP62_11210.
  Phosphoenolpyruvate <=> Oxaloacetate. Orthophosphate + Oxaloacetate <=> H2O + Phosphoenolpyruvate + CO2 (R00345, EC 4.1.1.31). Catalysed by phosphoenolpyruvate carboxylase: ppc (JIP62_11755).
  2-Oxoglutarate <=> L-Glutamate. L-Glutamate + NADP+ + H2O <=> 2-Oxoglutarate + Ammonia + NADPH + H+ (R00248, EC 1.4.1.13). Catalysed by glutamate synthase (NADPH) large chain: gltB (JIP62_05120); glutamate synthase (NADPH) small chain: JIP62_05125.
  5'-Methylthioadenosine <=> 5-Methylthio-D-ribose. 5'-Methylthioadenosine + H2O <=> Adenine + 5-Methylthio-D-ribose (R01401, EC 3.2.2.9). Catalysed by adenosylhomocysteine nucleosidase: JIP62_14185.
  5'-Methylthioadenosine <=> S-Methyl-5-thio-D-ribose 1-phosphate. 5'-Methylthioadenosine + Orthophosphate <=> Adenine + S-Methyl-5-thio-D-ribose 1-phosphate (R01402, EC 2.4.2.28). Catalysed by purine-nucleoside/S-methyl-5'-thioadenosine phosphorylase / adenosine deaminase: pgeF.
  Geranylgeranyl diphosphate <=> Prephytoene diphosphate. 2 Geranylgeranyl diphosphate <=> Diphosphate + Prephytoene diphosphate (R02065, EC 2.5.1.32). Catalysed by 15-cis-phytoene synthase: JIP62_14720.
  Prephytoene diphosphate <=> 15-cis-Phytoene. Prephytoene diphosphate <=> Diphosphate + 15-cis-Phytoene (R04218, EC 2.5.1.32). Catalysed by 15-cis-phytoene synthase: JIP62_14720.
  trans-Anhydromevalonate 5-phosphate <=> Isopentenyl phosphate. trans-Anhydromevalonate 5-phosphate <=> Isopentenyl phosphate + CO2 (R12895, EC 4.1.1.126). Catalysed by flavin prenyltransferase: JIP62_03555.
  Phosphoenolpyruvate <=> Pyruvate. ATP + Pyruvate <=> ADP + Phosphoenolpyruvate (R00200, EC 2.7.1.40). Catalysed by pyruvate kinase: pyk (JIP62_13730).
  5-Oxopentanoate <=> Glutarate. 5-Oxopentanoate + NAD+ + H2O <=> Glutarate + NADH + H+ (R02401, EC 1.2.1.20). Catalysed by succinate-semialdehyde dehydrogenase / glutarate-semialdehyde dehydrogenase: JIP62_10895, JIP62_11175.
  Glutarate <=> Glutaryl-CoA. Glutarate + Succinyl-CoA <=> Glutaryl-CoA + Succinate (R13035, EC 2.8.3.-). Catalysed by glutaryl-CoA transferase: JIP62_07435.
  Glutaryl-CoA <=> Crotonoyl-CoA. Glutaryl-CoA + Electron-transferring flavoprotein <=> Crotonoyl-CoA + Reduced electron-transferring flavoprotein + CO2 (R02488, EC 1.3.8.6). Catalysed by glutaryl-CoA dehydrogenase: JIP62_10110.
  L-2-Aminoadipate 6-semialdehyde <=> L-2-Aminoadipate (R13037). Catalysed by L-aminoadipate-semialdehyde dehydrogenase: JIP62_12780.
  Hydrogenobyrinate a,c diamide <=> Cob(II)yrinate a,c diamide. Hydrogenobyrinate a,c diamide + Cobalt ion + ATP + H2O <=> Cob(II)yrinate a,c diamide + Orthophosphate + ADP + H+ (R05227, EC 6.6.1.2). Catalysed by cobaltochelatase CobS: cobS (JIP62_02300); cobaltochelatase CobT: cobT (JIP62_07540).
  Hydroxypyruvate <=> D-Glycerate. D-Glycerate + NAD+ <=> Hydroxypyruvate + NADH + H+ (R01388, EC 1.1.1.26). Catalysed by glyoxylate reductase: JIP62_07465.
  2-Phosphoglycolate <=> Glycolate. 2-Phosphoglycolate + H2O <=> Glycolate + Orthophosphate (R01334, EC 3.1.3.18). Catalysed by phosphoglycolate phosphatase: JIP62_13845, JIP62_14490.
  Demethylmenaquinol <=> Menaquinol. Demethylmenaquinol + S-Adenosyl-L-methionine <=> Menaquinol + S-Adenosyl-L-homocysteine (R09736, EC 2.1.1.163). Catalysed by demethylmenaquinone methyltransferase / 2-methoxy-6-polyprenyl-1,4-benzoquinol methylase: JIP62_11400.
  Cob(II)yrinate a,c diamide <=> Adenosyl cobyrinate a,c diamide. 2 ATP + 2 Cob(II)yrinate a,c diamide + [Reduced NADPH---hemoprotein reductase] <=> 2 Triphosphate + 2 Adenosyl cobyrinate a,c diamide + [Oxidized NADPH---hemoprotein reductase] (R12184, EC 2.5.1.17). Catalysed by cob(I)alamin adenosyltransferase: JIP62_08480.
  trans-Cinnamate <=> cis-3-(3-Carboxyethenyl)-3,5-cyclohexadiene-1,2-diol. trans-Cinnamate + Oxygen + NADH + H+ <=> cis-3-(3-Carboxyethenyl)-3,5-cyclohexadiene-1,2-diol + NAD+ (R06783, EC 1.14.12.19). Catalysed by 3-phenylpropionate/trans-cinnamate dioxygenase ferredoxin reductase component: JIP62_06790.
  Phenylacetic acid <=> Phenylacetyl-CoA. ATP + Phenylacetic acid + CoA <=> AMP + Diphosphate + Phenylacetyl-CoA (R02539, EC 6.2.1.30). Catalysed by phenylacetate-CoA ligase: JIP62_11125.
  2-(1,2-Epoxy-1,2-dihydrophenyl)acetyl-CoA <=> 2-Oxepin-2(3H)-ylideneacetyl-CoA (R09837, EC 5.3.3.18). Catalysed by 2-(1,2-epoxy-1,2-dihydrophenyl)acetyl-CoA isomerase: JIP62_11265.
  3-Oxo-5,6-dehydrosuberyl-CoA <=> 5-Carboxy-2-pentenoyl-CoA. 3-Oxo-5,6-dehydrosuberyl-CoA + CoA <=> 5-Carboxy-2-pentenoyl-CoA + Acetyl-CoA (R09839, EC 2.3.1.223). Catalysed by 2-(1,2-epoxy-1,2-dihydrophenyl)acetyl-CoA isomerase: JIP62_11265.
  5-Carboxy-2-pentenoyl-CoA <=> (3S)-3-Hydroxyadipyl-CoA. 5-Carboxy-2-pentenoyl-CoA + H2O <=> (3S)-3-Hydroxyadipyl-CoA (R06942, EC 4.2.1.17). Catalysed by 3-hydroxyacyl-CoA dehydrogenase / enoyl-CoA hydratase / 3-hydroxybutyryl-CoA epimerase: JIP62_06825.
  (3S)-3-Hydroxyadipyl-CoA <=> 3-Oxoadipyl-CoA. (3S)-3-Hydroxyadipyl-CoA + NAD+ <=> 3-Oxoadipyl-CoA + NADH + H+ (R06941, EC 1.1.1.157, 1.1.1.35). Catalysed by 3-hydroxybutyryl-CoA dehydrogenase: JIP62_10230; 3-hydroxyacyl-CoA dehydrogenase / enoyl-CoA hydratase / 3-hydroxybutyryl-CoA epimerase: JIP62_06825.
  3-Oxoadipyl-CoA <=> Succinyl-CoA. Succinyl-CoA + Acetyl-CoA <=> CoA + 3-Oxoadipyl-CoA (R00829, EC 2.3.1.16). Catalysed by acetyl-CoA acyltransferase: JIP62_11280, JIP62_12085, JIP62_11210.
  3,4-Dihydroxy-L-phenylalanine <=> 4,5-seco-Dopa. 3,4-Dihydroxy-L-phenylalanine + Oxygen <=> 4,5-seco-Dopa (R08836, EC 1.13.11.-). Catalysed by 4,5-DOPA dioxygenase extradiol: ygiD (JIP62_02840).
  Coproporphyrin III <=> Fe-coproporphyrin III. Fe-coproporphyrin III + 2 H+ <=> Coproporphyrin III + Fe2+ (R11329, EC 4.99.1.9). Catalysed by protoporphyrin/coproporphyrin ferrochelatase: hemH.
  D-Mannose 6-phosphate <=> D-Mannose 1-phosphate (R01818, EC 5.4.2.8). Catalysed by phosphomannomutase / phosphoglucomutase: JIP62_07290.
  Oxaloacetate <=> L-Aspartate. L-Aspartate + 2-Oxoglutarate <=> Oxaloacetate + L-Glutamate (R00355, EC 2.6.1.1). Catalysed by aspartate aminotransferase: JIP62_14630.
  Glycine <=> 5-Aminolevulinate. Succinyl-CoA + Glycine <=> 5-Aminolevulinate + CoA + CO2 (R00830, EC 2.3.1.37). Catalysed by 5-aminolevulinate synthase: hemA (JIP62_01700).
  Anthraniloyl-CoA <=> 2-Methylquinolin-4-ol. Anthraniloyl-CoA + 2 Malonyl-CoA <=> 2-Methylquinolin-4-ol + 3 CO2 + 3 CoA (R12049, EC 2.3.1.-). Catalysed by acyl carrier protein: JIP62_03920.
  Indoleglycerol phosphate <=> Indole. Indoleglycerol phosphate <=> Indole + D-Glyceraldehyde 3-phosphate (R02340, EC 4.2.1.20). Catalysed by tryptophan synthase alpha chain: JIP62_11730; tryptophan synthase beta chain: trpB.
  Acetate <=> Acetyl-CoA. ATP + Acetate + CoA <=> AMP + Diphosphate + Acetyl-CoA (R00235, EC 6.2.1.1). Catalysed by acetyl-CoA synthetase: acs (JIP62_02310).
  L-Gulonate <=> L-Gulono-1,4-lactone. L-Gulono-1,4-lactone + H2O <=> L-Gulonate (R02933, EC 3.1.1.17). Catalysed by gluconolactonase: JIP62_11085.
  5,10-Methylenetetrahydrofolate <=> 5-Methyltetrahydrofolate. 5-Methyltetrahydrofolate + NAD+ <=> 5,10-Methylenetetrahydrofolate + NADH + H+ (R07168, EC 1.5.1.54). Catalysed by methylenetetrahydrofolate reductase (NADH): metF (JIP62_00740).
  2-Dehydro-3-deoxy-D-gluconate <=> 2-Dehydro-3-deoxy-6-phospho-D-gluconate. ATP + 2-Dehydro-3-deoxy-D-gluconate <=> ADP + 2-Dehydro-3-deoxy-6-phospho-D-gluconate (R01541, EC 2.7.1.45). Catalysed by 2-dehydro-3-deoxygluconokinase: JIP62_05025.
  Dethiobiotin <=> Biotin. Dethiobiotin + Sulfur donor + 2 S-Adenosyl-L-methionine + 2 e- + 2 H+ <=> Biotin + 2 L-Methionine + 2 5'-Deoxyadenosine (R01078, EC 2.8.1.6). Catalysed by biotin synthase: bioB (JIP62_11815).
  L-Threonine <=> 2-Oxobutanoate. L-Threonine <=> 2-Oxobutanoate + Ammonia (R00996, EC 4.3.1.19). Catalysed by threonine dehydratase: JIP62_08915, JIP62_11990.
  S-Adenosyl-L-homocysteine <=> S-Ribosyl-L-homocysteine. S-Adenosyl-L-homocysteine + H2O <=> S-Ribosyl-L-homocysteine + Adenine (R00194, EC 3.2.2.9). Catalysed by adenosylhomocysteine nucleosidase: JIP62_14185.
  L-Cystathionine <=> L-Cysteine. L-Cystathionine + H2O <=> L-Cysteine + Ammonia + 2-Oxobutanoate (R01001, EC 4.4.1.1). Catalysed by cystathionine gamma-lyase: JIP62_02505.
  L-Tryptophan <=> 7-Chloro-L-tryptophan. L-Tryptophan + FADH2 + Cl- + Oxygen + H+ <=> 7-Chloro-L-tryptophan + FAD + 2 H2O (R09570, EC 1.14.19.9). Catalysed by tryptophan 7-halogenase: JIP62_01295, JIP62_01300, JIP62_12950, JIP62_13905, JIP62_13920, JIP62_13925.
  7,8-Dihydroneopterin 3'-triphosphate <=> 6-Pyruvoyltetrahydropterin. 7,8-Dihydroneopterin 3'-triphosphate <=> 6-Pyruvoyltetrahydropterin + Triphosphate (R04286, EC 4.2.3.12). Catalysed by 6-pyruvoyltetrahydropterin/6-carboxytetrahydropterin synthase: JIP62_04710.
  L-Serine <=> O-Acetyl-L-serine. L-Serine + Acetyl-CoA <=> O-Acetyl-L-serine + CoA (R00586, EC 2.3.1.30). Catalysed by serine O-acetyltransferase: cysE (JIP62_02435).
  Ammonia <=> L-Glutamine. ATP + L-Glutamate + Ammonia <=> ADP + Orthophosphate + L-Glutamine (R00253, EC 6.3.1.2). Catalysed by glutamine synthetase: glnA (JIP62_03735).
  (2R)-3-Sulfolactate <=> 3-Sulfopyruvate. (2R)-3-Sulfolactate + NAD+ <=> 3-Sulfopyruvate + NADH + H+ (R07136, EC 1.1.1.37). Catalysed by malate dehydrogenase: mdh.
  3-Oxopropanoate <=> Acetyl-CoA. 3-Oxopropanoate + CoA + NAD+ <=> Acetyl-CoA + CO2 + NADH + H+ (R00705, EC 1.2.1.18, 1.2.1.27). Catalysed by malonate-semialdehyde dehydrogenase (acetylating) / methylmalonate-semialdehyde dehydrogenase: JIP62_09565.
  3-Oxopropanoate <=> Acetyl-CoA. 3-Oxopropanoate + CoA + NADP+ <=> Acetyl-CoA + CO2 + NADPH + H+ (R00706, EC 1.2.1.18). Catalysed by malonate-semialdehyde dehydrogenase (acetylating) / methylmalonate-semialdehyde dehydrogenase: JIP62_09565.
  Acetoacetate <=> (R)-3-Hydroxybutanoate. (R)-3-Hydroxybutanoate + NAD+ <=> Acetoacetate + NADH + H+ (R01361, EC 1.1.1.30). Catalysed by 3-hydroxybutyrate dehydrogenase: JIP62_03790.
  L-Serine <=> Pyruvate. L-Serine <=> Pyruvate + Ammonia (R00220, EC 4.3.1.19). Catalysed by threonine dehydratase: JIP62_08915, JIP62_11990.
  UDP-2-acetamido-2-deoxy-alpha-D-ribo-hex-3-uluronate <=> UDP-2-acetamido-3-amino-2,3-dideoxy-alpha-D-glucuronate. UDP-2-acetamido-2-deoxy-alpha-D-ribo-hex-3-uluronate + L-Glutamate <=> UDP-2-acetamido-3-amino-2,3-dideoxy-alpha-D-glucuronate + 2-Oxoglutarate (R10141, EC 2.6.1.98). Catalysed by UDP-2-acetamido-2-deoxy-ribo-hexuluronate aminotransferase: JIP62_08935.
  1D-myo-Inositol 3-phosphate <=> myo-Inositol. 1D-myo-Inositol 3-phosphate + H2O <=> myo-Inositol + Orthophosphate (R01187, EC 3.1.3.25). Catalysed by myo-inositol-1(or 4)-monophosphatase: JIP62_03545, JIP62_04495.
  N-Acetylputrescine <=> N4-Acetylaminobutanal. N-Acetylputrescine + H2O + Oxygen <=> N4-Acetylaminobutanal + Ammonia + Hydrogen peroxide (R04025, EC 1.4.3.4). Catalysed by monoamine oxidase: JIP62_10165.
  1-Acyl-sn-glycerol 3-phosphate <=> Phosphatidate. Phosphatidate + CoA <=> 1-Acyl-sn-glycerol 3-phosphate + Acyl-CoA (R02241, EC 2.3.1.51). Catalysed by 1-acyl-sn-glycerol-3-phosphate acyltransferase: JIP62_01010, JIP62_11670.
  (S)-1-Pyrroline-5-carboxylate <=> L-Proline. L-Proline + NAD+ <=> (S)-1-Pyrroline-5-carboxylate + NADH + H+ (R01248, EC 1.5.1.2). Catalysed by pyrroline-5-carboxylate reductase: JIP62_05180.
  D-glycero-alpha-D-manno-Heptose 1,7-bisphosphate <=> D-glycero-alpha-D-manno-Heptose 1-phosphate. D-glycero-alpha-D-manno-Heptose 1,7-bisphosphate + H2O <=> D-glycero-alpha-D-manno-Heptose 1-phosphate + Orthophosphate (R09771, EC 3.1.3.83). Catalysed by D-glycero-D-manno-heptose 1,7-bisphosphate phosphatase: JIP62_08940.
  Prephenate <=> Phenylpyruvate. Prephenate <=> Phenylpyruvate + H2O + CO2 (R01373, EC 4.2.1.51). Catalysed by prephenate dehydratase: JIP62_00555.
  Phenylpyruvate <=> L-Phenylalanine. L-Phenylalanine + 2-Oxoglutarate <=> Phenylpyruvate + L-Glutamate (R00694, EC 2.6.1.1, 2.6.1.9). Catalysed by aspartate aminotransferase: JIP62_14630; histidinol-phosphate aminotransferase: JIP62_09170.
  Succinate semialdehyde <=> Succinate. Succinate semialdehyde + NAD+ + H2O <=> Succinate + NADH + H+ (R00713, EC 1.2.1.16). Catalysed by succinate-semialdehyde dehydrogenase / glutarate-semialdehyde dehydrogenase: JIP62_10895, JIP62_11175.
  Succinate semialdehyde <=> Succinate. Succinate semialdehyde + NADP+ + H2O <=> Succinate + NADPH + H+ (R00714, EC 1.2.1.16, 1.2.1.79). Catalysed by succinate-semialdehyde dehydrogenase / glutarate-semialdehyde dehydrogenase: JIP62_10895, JIP62_11175.
  Phosphatidate <=> CDP-diacylglycerol. CTP + Phosphatidate <=> Diphosphate + CDP-diacylglycerol (R01799, EC 2.7.7.41). Catalysed by phosphatidate cytidylyltransferase: JIP62_04100.
  L-Arogenate <=> L-Phenylalanine. L-Arogenate <=> L-Phenylalanine + H2O + CO2 (R00691, EC 4.2.1.51). Catalysed by prephenate dehydratase: JIP62_00555.
  UDP-glucose <=> UDP-6-sulfoquinovose. UDP-glucose + Sulfite <=> UDP-6-sulfoquinovose + H2O (R05775, EC 3.13.1.1). Catalysed by UDP-sulfoquinovose synthase: JIP62_10960.
  L-Ornithine <=> Putrescine. L-Ornithine <=> Putrescine + CO2 (R00670, EC 4.1.1.17). Catalysed by ornithine decarboxylase: JIP62_12225.
  D-Glucose 1-phosphate <=> D-Glucose 6-phosphate (R08639, EC 5.4.2.2). Catalysed by phosphomannomutase / phosphoglucomutase: JIP62_07290.
  Ubiquinone + NADH + H+ => Ubiquinol + NAD+. Ubiquinone + NADH + H+ + 4 H+ <=> Ubiquinol + NAD+ + 4 H+ (R11945, EC 7.1.1.2). Catalysed by NADH-quinone oxidoreductase subunit E: nuoE (JIP62_01395); NADH-quinone oxidoreductase subunit F: nuoF (JIP62_01405); NADH-quinone oxidoreductase subunit G: JIP62_01415; NADH-quinone oxidoreductase subunit H: nuoH (JIP62_01420); NADH-quinone oxidoreductase subunit I: nuoI (JIP62_01430); NADH-quinone oxidoreductase subunit J: JIP62_01435; NADH-quinone oxidoreductase subunit K: nuoK (JIP62_01440); NADH-quinone oxidoreductase subunit L: nuoL (JIP62_01445); NADH-quinone oxidoreductase subunit M: JIP62_01450; NADH-quinone oxidoreductase subunit N: nuoN (JIP62_01455).
  D-Ribose 5-phosphate <=> 5-Phospho-alpha-D-ribose 1-diphosphate. ATP + D-Ribose 5-phosphate <=> AMP + 5-Phospho-alpha-D-ribose 1-diphosphate (R01049, EC 2.7.6.1). Catalysed by ribose-phosphate pyrophosphokinase: JIP62_05160.
  2-Oxoadipate <=> Glutaryl-CoA. 2-Oxoadipate + CoA + NAD+ <=> Glutaryl-CoA + CO2 + NADH + H+ (R01933, EC 1.2.1.-). Catalysed by dihydrolipoyl dehydrogenase: lpdA; 2-oxoglutarate dehydrogenase E2 component (dihydrolipoamide succinyltransferase): odhB.
  Malonyl-[acyl-carrier protein] + Hexadecanoyl-[acp] <=> 3-Oxostearoyl-[acp]. Hexadecanoyl-[acp] + Malonyl-[acyl-carrier protein] <=> 3-Oxostearoyl-[acp] + Acyl-carrier protein + CO2 (R07762, EC 2.3.1.179, 2.3.1.41). Catalysed by 3-oxoacyl-[acyl-carrier-protein] synthase I: fabB; 3-oxoacyl-[acyl-carrier-protein] synthase II: fabF.
  3-Oxostearoyl-[acp] <=> (3R)-3-Hydroxyoctadecanoyl-[acyl-carrier protein]. 3-Oxostearoyl-[acp] + NADPH + H+ <=> (3R)-3-Hydroxyoctadecanoyl-[acyl-carrier protein] + NADP+ (R07763, EC 1.1.1.100). Catalysed by 3-oxoacyl-[acyl-carrier protein] reductase: fabG, JIP62_11165.
  (3R)-3-Hydroxyoctadecanoyl-[acyl-carrier protein] <=> (2E)-Octadecenoyl-[acp]. (3R)-3-Hydroxyoctadecanoyl-[acyl-carrier protein] <=> (2E)-Octadecenoyl-[acp] + H2O (R07764, EC 2.3.1.-, 4.2.1.-). Catalysed by 3-hydroxyacyl-[acyl-carrier-protein] dehydratase: fabZ.
  (2E)-Octadecenoyl-[acp] <=> Octadecanoyl-[acyl-carrier protein]. (2E)-Octadecenoyl-[acp] + NADH + H+ <=> Octadecanoyl-[acyl-carrier protein] + NAD+ (R07765, EC 1.3.1.9). Catalysed by enoyl-[acyl-carrier protein] reductase I: JIP62_09375.
  Retinol <=> Retinal. Retinol + NAD+ <=> Retinal + NADH + H+ (R02124, EC 1.1.1.1). Catalysed by S-(hydroxymethyl)glutathione dehydrogenase / alcohol dehydrogenase: JIP62_06035.
  CoA <=> Acyl-carrier protein. CoA + Apo-[acyl-carrier protein] <=> Adenosine 3',5'-bisphosphate + Acyl-carrier protein (R01625, EC 2.7.8.7). Catalysed by holo-[acyl-carrier protein] synthase: JIP62_02045.
  Pantetheine 4'-phosphate <=> Dephospho-CoA. Dephospho-CoA + H2O <=> Pantetheine 4'-phosphate + AMP (R03036, EC 3.6.1.9). Catalysed by nucleoside triphosphate diphosphatase: mazG (JIP62_02865).
  Acetoacetyl-CoA <=> (S)-3-Hydroxybutanoyl-CoA. (S)-3-Hydroxybutanoyl-CoA + NADP+ <=> Acetoacetyl-CoA + NADPH + H+ (R01976, EC 1.1.1.157). Catalysed by 3-hydroxybutyryl-CoA dehydrogenase: JIP62_10230.
  (S)-3-Hydroxybutanoyl-CoA <=> (R)-3-Hydroxybutanoyl-CoA (R03276, EC 5.1.2.3). Catalysed by 3-hydroxyacyl-CoA dehydrogenase / enoyl-CoA hydratase / 3-hydroxybutyryl-CoA epimerase: JIP62_06825.
  (R)-3-Hydroxybutanoyl-CoA <=> Poly-beta-hydroxybutyrate. n (R)-3-Hydroxybutanoyl-CoA <=> Poly-beta-hydroxybutyrate + n CoA (R04254, EC 2.3.1.304). Catalysed by poly[(R)-3-hydroxyalkanoate] polymerase subunit PhaC: phaC (JIP62_03045).
  Poly-beta-hydroxybutyrate <=> (R)-3-((R)-3-Hydroxybutanoyloxy)butanoate. Poly-beta-hydroxybutyrate + H2O <=> Poly[(R)-3-hydroxybutanoate]x + (R)-3-((R)-3-Hydroxybutanoyloxy)butanoate (R05118, EC 3.1.1.75). Catalysed by poly(3-hydroxybutyrate) depolymerase: JIP62_10285.
  Propanoyl-CoA <=> 2-Methylacetoacetyl-CoA. Propanoyl-CoA + Acetyl-CoA <=> CoA + 2-Methylacetoacetyl-CoA (R00927, EC 2.3.1.16). Catalysed by acetyl-CoA acyltransferase: JIP62_11280, JIP62_12085, JIP62_11210.
  Propanoyl-CoA <=> Enzyme N6-(S-propyldihydrolipoyl)lysine. Propanoyl-CoA + Enzyme N6-(dihydrolipoyl)lysine <=> CoA + Enzyme N6-(S-propyldihydrolipoyl)lysine (R10998, EC 2.3.1.168). Catalysed by 2-oxoisovalerate dehydrogenase E2 component (dihydrolipoyl transacylase): JIP62_06800.
  2,5-Dichloro-4-oxohex-2-enedioate <=> 2,5-Dichloro-carboxymethylenebut-2-en-4-olide. 2,5-Dichloro-carboxymethylenebut-2-en-4-olide + H2O <=> 2,5-Dichloro-4-oxohex-2-enedioate (R06835, EC 3.1.1.45). Catalysed by carboxymethylenebutenolidase: JIP62_07800.
  L-Glutamate <=> L-Glutamine. L-Glutamine + H2O <=> L-Glutamate + Ammonia (R00256, EC 3.5.1.2, 6.3.5.5). Catalysed by carbamoyl-phosphate synthase large subunit: carB; carbamoyl-phosphate synthase small subunit: carA; phosphoribosylformylglycinamidine synthase subunit PurQ / glutaminase: purQ.
  L-Glutamate <=> D-Glutamate (R00260, EC 5.1.1.3). Catalysed by glutamate racemase: JIP62_11745.
  2-Oxoglutarate <=> L-Glutamate. 2 L-Glutamate + NADP+ <=> L-Glutamine + 2-Oxoglutarate + NADPH + H+ (R00114, EC 1.4.1.13). Catalysed by glutamate synthase (NADPH) large chain: gltB; glutamate synthase (NADPH) small chain: JIP62_05125.
  L-Glutamate <=> (S)-1-Pyrroline-5-carboxylate. (S)-1-Pyrroline-5-carboxylate + NAD+ + 2 H2O <=> L-Glutamate + NADH + H+ (R00707, EC 1.2.1.88). Catalysed by RHH-type transcriptional regulator, proline utilization regulon repressor / proline dehydrogenase / delta 1-pyrroline-5-carboxylate dehydrogenase: putA.
  2-Oxoglutarate <=> L-Glutamate. L-Glutamate + NAD+ + H2O <=> 2-Oxoglutarate + Ammonia + NADH + H+ (R00243, EC 1.4.1.2). Catalysed by glutamate dehydrogenase: JIP62_08720.
  (4R)-4-Hydroxy-2-oxoglutarate <=> L-erythro-4-Hydroxyglutamate. L-erythro-4-Hydroxyglutamate + 2-Oxoglutarate <=> (4R)-4-Hydroxy-2-oxoglutarate + L-Glutamate (R05052, EC 2.6.1.1). Catalysed by aspartate aminotransferase: JIP62_14630.
  L-erythro-4-Hydroxyglutamate <=> L-1-Pyrroline-3-hydroxy-5-carboxylate. L-1-Pyrroline-3-hydroxy-5-carboxylate + NAD+ + 2 H2O <=> L-erythro-4-Hydroxyglutamate + NADH + H+ (R04444, EC 1.2.1.88). Catalysed by RHH-type transcriptional regulator, proline utilization regulon repressor / proline dehydrogenase / delta 1-pyrroline-5-carboxylate dehydrogenase: putA.
  L-erythro-4-Hydroxyglutamate <=> L-1-Pyrroline-3-hydroxy-5-carboxylate. L-1-Pyrroline-3-hydroxy-5-carboxylate + NADP+ + 2 H2O <=> L-erythro-4-Hydroxyglutamate + NADPH + H+ (R04445, EC 1.2.1.88). Catalysed by RHH-type transcriptional regulator, proline utilization regulon repressor / proline dehydrogenase / delta 1-pyrroline-5-carboxylate dehydrogenase: putA.
  L-erythro-4-Hydroxyglutamate <=> L-4-Hydroxyglutamate semialdehyde. L-erythro-4-Hydroxyglutamate + NADH + H+ <=> L-4-Hydroxyglutamate semialdehyde + NAD+ + H2O (R05051, EC 1.2.1.88). Catalysed by RHH-type transcriptional regulator, proline utilization regulon repressor / proline dehydrogenase / delta 1-pyrroline-5-carboxylate dehydrogenase: putA.
  (4R)-4-Hydroxy-2-oxoglutarate <=> L-erythro-4-Hydroxyglutamate. D-Aspartate + (4R)-4-Hydroxy-2-oxoglutarate <=> Oxaloacetate + L-erythro-4-Hydroxyglutamate (R05053, EC 2.6.1.21). Catalysed by D-alanine transaminase: JIP62_02885.
  Glycine <=> L-2-Amino-3-oxobutanoic acid. Acetyl-CoA + Glycine <=> CoA + L-2-Amino-3-oxobutanoic acid (R00371, EC 2.3.1.29). Catalysed by glycine C-acetyltransferase: JIP62_13150.
  Glycine <=> L-Threonine. L-Threonine <=> Glycine + Acetaldehyde (R00751, EC 4.1.2.48). Catalysed by threonine aldolase: JIP62_02260.
  L-Threonine <=> L-2-Amino-3-oxobutanoic acid. L-Threonine + NAD+ <=> L-2-Amino-3-oxobutanoic acid + NADH + H+ (R01465, EC 1.1.1.103). Catalysed by threonine 3-dehydrogenase: tdh (JIP62_13155).
  L-Aspartate <=> D-Aspartate (R00491, EC 5.1.1.13). Catalysed by aspartate racemase: JIP62_06450.
  Acetate <=> Acetyl adenylate. ATP + Acetate <=> Diphosphate + Acetyl adenylate (R00316, EC 6.2.1.1). Catalysed by acetyl-CoA synthetase: acs.
  Acetyl adenylate <=> Acetyl-CoA. Acetyl adenylate + CoA <=> AMP + Acetyl-CoA (R00236, EC 6.2.1.1). Catalysed by acetyl-CoA synthetase: acs.
  alpha-D-Ribose 1,2-cyclic phosphate 5-phosphate <=> D-Ribose 1,5-bisphosphate. alpha-D-Ribose 1,2-cyclic phosphate 5-phosphate + H2O <=> D-Ribose 1,5-bisphosphate (R10205, EC 3.1.4.55). Catalysed by phosphoribosyl 1,2-cyclic phosphate phosphodiesterase: JIP62_01955.
  Pyruvate <=> Acetyl-CoA. Pyruvate + CoA + NAD+ <=> Acetyl-CoA + CO2 + NADH + H+ (R00209, EC 1.2.1.104). Catalysed by pyruvate dehydrogenase E1 component subunit alpha: pdhA (JIP62_02000); pyruvate dehydrogenase E1 component subunit beta: JIP62_01995; dihydrolipoyl dehydrogenase: lpdA; pyruvate dehydrogenase E2 component (dihydrolipoyllysine-residue acetyltransferase): JIP62_01985.
  Pyruvate <=> L-Cysteine. L-Cysteine + H2O <=> Hydrogen sulfide + Pyruvate + Ammonia (R00782, EC 4.4.1.1). Catalysed by cystathionine gamma-lyase: JIP62_02505.
  L-Cystine <=> Thiocysteine. L-Cystine + H2O <=> Pyruvate + Ammonia + Thiocysteine (R02408, EC 4.4.1.1). Catalysed by cystathionine gamma-lyase: JIP62_02505.
  L-Cysteate <=> 3-Sulfopyruvate. L-Cysteate + 2-Oxoglutarate <=> 3-Sulfopyruvate + L-Glutamate (R02433, EC 2.6.1.1). Catalysed by aspartate aminotransferase: JIP62_14630.
  L-Cysteate <=> Pyruvate. L-Cysteate + H2O <=> Pyruvate + HSO3- + Ammonia (R07634, EC 4.4.1.25). Catalysed by L-cysteate sulfo-lyase: JIP62_06445.
  Pyruvate <=> D-Alanine. D-Alanine + 2-Oxoglutarate <=> Pyruvate + D-Glutamate (R01148, EC 2.6.1.21). Catalysed by D-alanine transaminase: JIP62_02885.
  D-Alanine <=> D-Alanyl-D-alanine. ATP + 2 D-Alanine <=> ADP + Orthophosphate + D-Alanyl-D-alanine (R01150, EC 6.3.2.4). Catalysed by D-alanine-D-alanine ligase: JIP62_05240.
  Pyruvate <=> D-Alanine. D-Amino acid + Pyruvate <=> 2-Oxo acid + D-Alanine (R01344, EC 2.6.1.21). Catalysed by D-alanine transaminase: JIP62_02885.
  Pyruvate <=> Mercaptopyruvate. Mercaptopyruvate + Thioredoxin <=> Hydrogen sulfide + Pyruvate + Thioredoxin disulfide (R03105, EC 2.8.1.2). Catalysed by thiosulfate/3-mercaptopyruvate sulfurtransferase: sseA (JIP62_02975).
  3-Sulfinylpyruvate <=> 3-Sulfino-L-alanine. 3-Sulfino-L-alanine + 2-Oxoglutarate <=> 3-Sulfinylpyruvate + L-Glutamate (R02619, EC 2.6.1.1). Catalysed by aspartate aminotransferase: JIP62_14630.
  L-Cysteine + [Enzyme]-cysteine <=> [Enzyme]-S-sulfanylcysteine. [Enzyme]-cysteine + L-Cysteine <=> [Enzyme]-S-sulfanylcysteine + L-Alanine (R07460, EC 2.8.1.7). Catalysed by cysteine desulfurase: JIP62_00945.
  Mercaptopyruvate <=> L-Cysteine. L-Cysteine + 2-Oxoglutarate <=> Mercaptopyruvate + Glutamate (R00896, EC 2.6.1.1). Catalysed by aspartate aminotransferase: JIP62_14630.
  Phosphoenolpyruvate <=> Pyruvate. Nucleoside triphosphate + Pyruvate <=> NDP + Phosphoenolpyruvate (R02320, EC 2.7.1.40). Catalysed by pyruvate kinase: pyk.
  Oxaloacetate <=> L-Aspartate. L-Aspartate + H2O + Oxygen <=> Oxaloacetate + Ammonia + Hydrogen peroxide (R00357, EC 1.4.3.16). Catalysed by L-aspartate oxidase: JIP62_10690.
  Glyoxylate <=> Glycolate. Glycolate + NAD+ <=> Glyoxylate + NADH + H+ (R00717, EC 1.1.1.26). Catalysed by glyoxylate reductase: JIP62_07465.
  2-Oxoglutarate <=> Succinyl-CoA. 2-Oxoglutarate + CoA + NAD+ <=> Succinyl-CoA + CO2 + NADH + H+ (R08549, EC 1.2.1.105). Catalysed by 2-oxoglutarate dehydrogenase E1 component: JIP62_07415; dihydrolipoyl dehydrogenase: lpdA; 2-oxoglutarate dehydrogenase E2 component (dihydrolipoamide succinyltransferase): odhB.
  D-Glutamate <=> D-Glutamine. D-Glutamine + H2O <=> D-Glutamate + Ammonia (R01579, EC 3.5.1.2). Catalysed by phosphoribosylformylglycinamidine synthase subunit PurQ / glutaminase: purQ.
  2-Methylpropanoyl-CoA <=> 2-Methylprop-2-enoyl-CoA. 2-Methylpropanoyl-CoA + Acceptor <=> 2-Methylprop-2-enoyl-CoA + Reduced acceptor (R02661, EC 1.3.8.7). Catalysed by acyl-CoA dehydrogenase: JIP62_03145, JIP62_06680, JIP62_11275.
  2-Methylprop-2-enoyl-CoA <=> (S)-3-Hydroxyisobutyryl-CoA. 2-Methylprop-2-enoyl-CoA + H2O <=> (S)-3-Hydroxyisobutyryl-CoA (R04224, EC 4.2.1.17). Catalysed by 3-hydroxyacyl-CoA dehydrogenase / enoyl-CoA hydratase / 3-hydroxybutyryl-CoA epimerase: JIP62_06825.
  (S)-3-Hydroxyisobutyrate <=> (S)-Methylmalonate semialdehyde. (S)-3-Hydroxyisobutyrate + NAD+ <=> (S)-Methylmalonate semialdehyde + NADH + H+ (R05066, EC 1.1.1.31). Catalysed by 3-hydroxyisobutyrate dehydrogenase: mmsB (JIP62_01695).
  (S)-Methylmalonate semialdehyde <=> Propanoyl-CoA. (S)-Methylmalonate semialdehyde + CoA + NAD+ <=> Propanoyl-CoA + CO2 + NADH + H+ (R00935, EC 1.2.1.27). Catalysed by malonate-semialdehyde dehydrogenase (acetylating) / methylmalonate-semialdehyde dehydrogenase: JIP62_09565.
  2-Methylpropanoyl-CoA <=> [Dihydrolipoyllysine-residue (2-methylpropanoyl)transferase] S-(2-methylpropanoyl)dihydrolipoyllysine. 2-Methylpropanoyl-CoA + Enzyme N6-(dihydrolipoyl)lysine <=> CoA + [Dihydrolipoyllysine-residue (2-methylpropanoyl)transferase] S-(2-methylpropanoyl)dihydrolipoyllysine (R02662, EC 2.3.1.168). Catalysed by 2-oxoisovalerate dehydrogenase E2 component (dihydrolipoyl transacylase): JIP62_06800.
  Phenylpyruvate <=> 2-Hydroxyphenylacetate. Phenylpyruvate + Oxygen <=> 2-Hydroxyphenylacetate + CO2 (R01372, EC 1.13.11.27). Catalysed by 4-hydroxyphenylpyruvate dioxygenase: hppD.
  D-Phenylalanine <=> Phenylpyruvate. D-Phenylalanine + 2-Oxoglutarate <=> Phenylpyruvate + D-Glutamate (R01582, EC 2.6.1.21). Catalysed by D-alanine transaminase: JIP62_02885.
  3-Fumarylpyruvate <=> Fumarate + Pyruvate. 3-Fumarylpyruvate + H2O <=> Fumarate + Pyruvate (R01085, EC 3.7.1.20). Catalysed by fumarylpyruvate hydrolase: JIP62_08410.
  L-Phenylalanine <=> 2-Phenylacetamide. L-Phenylalanine + Oxygen <=> 2-Phenylacetamide + CO2 (R00698, EC 1.11.1.21). Catalysed by catalase-peroxidase: katG (JIP62_08100).
  L-Phenylalanine <=> L-Tyrosine. Tetrahydrobiopterin + L-Phenylalanine + Oxygen <=> Dihydrobiopterin + L-Tyrosine + H2O (R01795, EC 1.14.16.1). Catalysed by phenylalanine-4-hydroxylase: JIP62_04775.

Name of this pathway: Metabolic pathways - Brevundimonas vitis
KEGG pathway bvit01100
